A KEGG organism pathway
Organism: Pseudomonas bambusae (Prokaryotes > Bacteria > other Gammaproteobacteria > Pseudomonas)
Genes are placed on KEGG's reference pathway by orthology. The organism may not use every step.
Only part of this genome's gene assignments is listed here. (part 1 of 2)

## Reaction sequence 1 (genes listed for only part of it)
(1) Pyruvate <=> (S)-2-Acetolactate. (S)-2-Acetolactate + CO2 <=> 2 Pyruvate (R00226, EC 2.2.1.6). Catalysed by acetolactate synthase I/III small subunit: ilvN (AAEO81_04725).
(2) (S)-2-Acetolactate <=> 3-Hydroxy-3-methyl-2-oxobutanoic acid (R05071, EC 1.1.1.86). Catalysed by ketol-acid reductoisomerase: ilvC (AAEO81_04730).
(3) 3-Hydroxy-3-methyl-2-oxobutanoic acid <=> (R)-2,3-Dihydroxy-3-methylbutanoate. (R)-2,3-Dihydroxy-3-methylbutanoate + NADP+ <=> 3-Hydroxy-3-methyl-2-oxobutanoic acid + NADPH + H+ (R04440, EC 1.1.1.86). Catalysed by ketol-acid reductoisomerase: ilvC.
  Alternative to steps 2-3: (S)-2-Acetolactate => (R)-2,3-Dihydroxy-3-methylbutanoate. (R)-2,3-Dihydroxy-3-methylbutanoate + NADP+ <=> (S)-2-Acetolactate + NADPH + H+ (R04439, EC 1.1.1.86). Catalysed by ketol-acid reductoisomerase: ilvC.
(4) (R)-2,3-Dihydroxy-3-methylbutanoate <=> 3-Methyl-2-oxobutanoic acid. (R)-2,3-Dihydroxy-3-methylbutanoate <=> 3-Methyl-2-oxobutanoic acid + H2O (R04441, EC 4.2.1.9). Catalysed by dihydroxy-acid dehydratase: ilvD (AAEO81_02005).
(5) 3-Methyl-2-oxobutanoic acid <=> L-Valine. Reaction R01214.
(6) New starting compound: 2-Oxobutanoate <=> (S)-2-Aceto-2-hydroxybutanoate. Pyruvate + 2-Oxobutanoate <=> (S)-2-Aceto-2-hydroxybutanoate + CO2 (R08648, EC 2.2.1.6). Catalysed by acetolactate synthase I/III small subunit: ilvN.
(7) (S)-2-Aceto-2-hydroxybutanoate <=> (R)-3-Hydroxy-3-methyl-2-oxopentanoate (R05069, EC 1.1.1.86). Catalysed by ketol-acid reductoisomerase: ilvC.
(8) (R)-3-Hydroxy-3-methyl-2-oxopentanoate <=> (R)-2,3-Dihydroxy-3-methylpentanoate. (R)-2,3-Dihydroxy-3-methylpentanoate + NADP+ <=> (R)-3-Hydroxy-3-methyl-2-oxopentanoate + NADPH + H+ (R05068, EC 1.1.1.86). Catalysed by ketol-acid reductoisomerase: ilvC.
(9) (R)-2,3-Dihydroxy-3-methylpentanoate <=> (S)-3-Methyl-2-oxopentanoic acid. (R)-2,3-Dihydroxy-3-methylpentanoate <=> (S)-3-Methyl-2-oxopentanoic acid + H2O (R05070, EC 4.2.1.9). Catalysed by dihydroxy-acid dehydratase: ilvD.
(10) (S)-3-Methyl-2-oxopentanoic acid <=> L-Isoleucine. Reaction R02199.

## Reaction sequence 2 (genes listed for only part of it)
(1) L-Glutamate <=> L-Glutamyl-tRNA(Glu). tRNA(Glu) + L-Glutamate + ATP <=> L-Glutamyl-tRNA(Glu) + Diphosphate + AMP (R05578, EC 6.1.1.17). Catalysed by glutamyl-tRNA synthetase: gltX (AAEO81_20675).
(2) L-Glutamyl-tRNA(Glu) <=> (S)-4-Amino-5-oxopentanoate. L-Glutamyl-tRNA(Glu) + NADPH + H+ <=> (S)-4-Amino-5-oxopentanoate + tRNA(Glu) + NADP+ (R04109, EC 1.2.1.70). Catalysed by glutamyl-tRNA reductase: hemA (AAEO81_04970).
(3) (S)-4-Amino-5-oxopentanoate <=> 5-Aminolevulinate. Reaction R02272.
(4) 5-Aminolevulinate <=> Porphobilinogen. 2 5-Aminolevulinate <=> Porphobilinogen + 2 H2O (R00036, EC 4.2.1.24). Catalysed by porphobilinogen synthase: hemB (AAEO81_17845).
(5) Porphobilinogen <=> Hydroxymethylbilane. 4 Porphobilinogen + H2O <=> Hydroxymethylbilane + 4 Ammonia (R00084, EC 2.5.1.61). Catalysed by hydroxymethylbilane synthase: hemC (AAEO81_29935).
(6) Hydroxymethylbilane <=> Uroporphyrinogen III. Reaction R03165.
(7) Uroporphyrinogen III <=> Coproporphyrinogen III. Uroporphyrinogen III <=> Coproporphyrinogen III + 4 CO2 (R03197, EC 4.1.1.37). Catalysed by uroporphyrinogen decarboxylase: hemE (AAEO81_28555).
(8) Coproporphyrinogen III <=> Protoporphyrinogen IX. Coproporphyrinogen III + Oxygen <=> Protoporphyrinogen IX + 2 CO2 + 2 H2O (R03220, EC 1.3.3.3). Catalysed by coproporphyrinogen III oxidase: hemF (AAEO81_01000). Alternatively: Coproporphyrinogen III + 2 S-Adenosyl-L-methionine <=> Protoporphyrinogen IX + 2 CO2 + 2 L-Methionine + 2 5'-Deoxyadenosine (R06895, EC 1.3.98.3). Catalysed by oxygen-independent coproporphyrinogen III oxidase: hemN (AAEO81_21170).
(9) Protoporphyrinogen IX => Protoporphyrin. Protoporphyrinogen IX + 3 Acceptor <=> Protoporphyrin + 3 Reduced acceptor (R12605, EC 1.3.99.-). Catalysed by protoporphyrinogen IX oxidase: hemJ (AAEO81_03240).
(10) Protoporphyrin <=> Heme. Protoporphyrin + Fe2+ <=> Heme + 2 H+ (R00310, EC 4.98.1.1). Catalysed by protoporphyrin/coproporphyrin ferrochelatase: hemH (AAEO81_05065).

## Reaction sequence 3 (genes listed for only part of it)
(1) 5-Phospho-alpha-D-ribose 1-diphosphate <=> 1-(5-Phospho-D-ribosyl)-ATP. 1-(5-Phospho-D-ribosyl)-ATP + Diphosphate <=> ATP + 5-Phospho-alpha-D-ribose 1-diphosphate (R01071, EC 2.4.2.17). Catalysed by ATP phosphoribosyltransferase: hisG (AAEO81_06055).
(2) 1-(5-Phospho-D-ribosyl)-ATP <=> Phosphoribosyl-AMP. Reaction R04035.
(3) Phosphoribosyl-AMP <=> 5-(5-Phospho-D-ribosylaminoformimino)-1-(5-phosphoribosyl)-imidazole-4-carboxamide. Phosphoribosyl-AMP + H2O <=> 5-(5-Phospho-D-ribosylaminoformimino)-1-(5-phosphoribosyl)-imidazole-4-carboxamide (R04037, EC 3.5.4.19). Catalysed by phosphoribosyl-AMP cyclohydrolase: hisI (AAEO81_28710).
(4) 5-(5-Phospho-D-ribosylaminoformimino)-1-(5-phosphoribosyl)-imidazole-4-carboxamide <=> N-(5'-Phospho-D-1'-ribulosylformimino)-5-amino-1-(5''-phospho-D-ribosyl)-4-imidazolecarboxamide. Reaction R04640.
(5) N-(5'-Phospho-D-1'-ribulosylformimino)-5-amino-1-(5''-phospho-D-ribosyl)-4-imidazolecarboxamide <=> D-erythro-1-(Imidazol-4-yl)glycerol 3-phosphate. N-(5'-Phospho-D-1'-ribulosylformimino)-5-amino-1-(5''-phospho-D-ribosyl)-4-imidazolecarboxamide + L-Glutamine <=> D-erythro-1-(Imidazol-4-yl)glycerol 3-phosphate + 1-(5'-Phosphoribosyl)-5-amino-4-imidazolecarboxamide + L-Glutamate (R04558, EC 4.3.2.10). Catalysed by imidazole glycerol-phosphate synthase subunit HisF: hisF (AAEO81_29240); imidazole glycerol-phosphate synthase subunit HisH: hisH (AAEO81_29255).
(6) D-erythro-1-(Imidazol-4-yl)glycerol 3-phosphate <=> 3-(Imidazol-4-yl)-2-oxopropyl phosphate. Reaction R03457.
(7) 3-(Imidazol-4-yl)-2-oxopropyl phosphate <=> L-Histidinol phosphate. L-Histidinol phosphate + 2-Oxoglutarate <=> 3-(Imidazol-4-yl)-2-oxopropyl phosphate + L-Glutamate (R03243, EC 2.6.1.9). Catalysed by histidinol-phosphate aminotransferase: hisC (AAEO81_06065), hisC (AAEO81_09435).
(8) L-Histidinol phosphate <=> L-Histidinol. Reaction R03013.
(9) L-Histidinol <=> L-Histidinal. L-Histidinol + NAD+ <=> L-Histidinal + NADH + H+ (R03012, EC 1.1.1.23). Catalysed by histidinol dehydrogenase: hisD (AAEO81_06060).
(10) L-Histidinal <=> L-Histidine. L-Histidinal + H2O + NAD+ <=> L-Histidine + NADH + H+ (R01163, EC 1.1.1.23). Catalysed by histidinol dehydrogenase: hisD.

## Reaction sequence 4 (genes listed for only part of it)
(1) Chorismate <=> 4-Hydroxybenzoate. Reaction R01302.
(2) 4-Hydroxybenzoate + all-trans-Polyprenyl diphosphate <=> 4-Hydroxy-3-polyprenylbenzoate. all-trans-Polyprenyl diphosphate + 4-Hydroxybenzoate <=> 4-Hydroxy-3-polyprenylbenzoate + Diphosphate (R05000, EC 2.5.1.39). Catalysed by 4-hydroxybenzoate polyprenyltransferase: ubiA (AAEO81_00260).
(3) 4-Hydroxy-3-polyprenylbenzoate <=> 2-Polyprenylphenol. 2-Polyprenylphenol + CO2 <=> 4-Hydroxy-3-polyprenylbenzoate (R04985, EC 4.1.1.98). Catalysed by flavin prenyltransferase: ubiX (AAEO81_03795).
(4) 2-Polyprenylphenol <=> 2-Polyprenyl-6-hydroxyphenol. Reaction R08768.
(5) 2-Polyprenyl-6-hydroxyphenol <=> 2-Polyprenyl-6-methoxyphenol. 2-Polyprenyl-6-hydroxyphenol + S-Adenosyl-L-methionine <=> 2-Polyprenyl-6-methoxyphenol + S-Adenosyl-L-homocysteine (R08769, EC 2.1.1.222). Catalysed by 2-polyprenyl-6-hydroxyphenyl methylase / 3-demethylubiquinone-9 3-methyltransferase: ubiG (AAEO81_09405).
(6) 2-Polyprenyl-6-methoxyphenol <=> 2-Methoxy-6-all-trans-polyprenyl-1,4-benzoquinol. 2-Polyprenyl-6-methoxyphenol + Oxygen <=> 2-Methoxy-6-all-trans-polyprenyl-1,4-benzoquinol + H2O (R12658, EC 1.14.13.-). Catalysed by 2-octaprenyl-6-methoxyphenol hydroxylase: ubiH (AAEO81_29675).
(7) 2-Methoxy-6-all-trans-polyprenyl-1,4-benzoquinol <=> 5-Methoxy-2-methyl-3-(all-trans-polyprenyl)benzene-1,4-diol. Reaction R09737.
(8) 5-Methoxy-2-methyl-3-(all-trans-polyprenyl)benzene-1,4-diol <=> 3-Demethylubiquinol. Reaction R12067.
(9) 3-Demethylubiquinol <=> Ubiquinol. S-Adenosyl-L-methionine + 3-Demethylubiquinol <=> S-Adenosyl-L-homocysteine + Ubiquinol (R12657, EC 2.1.1.64). Catalysed by 2-polyprenyl-6-hydroxyphenyl methylase / 3-demethylubiquinone-9 3-methyltransferase: ubiG.

## Reaction sequence 5 (genes listed for only part of it)
(1) Phosphoenolpyruvate + D-Erythrose 4-phosphate <=> 2-Dehydro-3-deoxy-D-arabino-heptonate 7-phosphate. Phosphoenolpyruvate + D-Erythrose 4-phosphate + H2O <=> 2-Dehydro-3-deoxy-D-arabino-heptonate 7-phosphate + Orthophosphate (R01826, EC 2.5.1.54). Catalysed by 3-deoxy-7-phosphoheptulonate synthase: AAEO81_14350.
(2) 2-Dehydro-3-deoxy-D-arabino-heptonate 7-phosphate <=> 3-Dehydroquinate. 2-Dehydro-3-deoxy-D-arabino-heptonate 7-phosphate <=> 3-Dehydroquinate + Orthophosphate (R03083, EC 4.2.3.4). Catalysed by 3-dehydroquinate synthase: aroB (AAEO81_28575).
(3) 3-Dehydroquinate <=> 3-Dehydroshikimate. Reaction R03084.
(4) 3-Dehydroshikimate <=> Shikimate. Reaction R02413.
(5) Shikimate <=> Shikimate 3-phosphate. ATP + Shikimate <=> ADP + Shikimate 3-phosphate (R02412, EC 2.7.1.71). Catalysed by shikimate kinase: aroK (AAEO81_28580).
(6) Shikimate 3-phosphate <=> 5-O-(1-Carboxyvinyl)-3-phosphoshikimate. Reaction R03460.
(7) 5-O-(1-Carboxyvinyl)-3-phosphoshikimate <=> Chorismate. 5-O-(1-Carboxyvinyl)-3-phosphoshikimate <=> Chorismate + Orthophosphate (R01714, EC 4.2.3.5). Catalysed by chorismate synthase: aroC (AAEO81_11315).

## Reaction sequence 6
(1) 3-Methyl-2-oxobutanoic acid + Acetyl-CoA <=> alpha-Isopropylmalate. alpha-Isopropylmalate + CoA <=> Acetyl-CoA + 3-Methyl-2-oxobutanoic acid + H2O (R01213, EC 2.3.3.13). Catalysed by 2-isopropylmalate synthase: leuA (AAEO81_25225).
(2) alpha-Isopropylmalate <=> (2R,3S)-3-Isopropylmalate. alpha-Isopropylmalate <=> 2-Isopropylmaleate + H2O (R03968, EC 4.2.1.33). Catalysed by 3-isopropylmalate/(R)-2-methylmalate dehydratase large subunit: leuC (AAEO81_20620), leuC (AAEO81_20995); 3-isopropylmalate/(R)-2-methylmalate dehydratase small subunit: leuD (AAEO81_20615), leuD (AAEO81_21000). Then: (2R,3S)-3-Isopropylmalate <=> 2-Isopropylmaleate + H2O (R04001, EC 4.2.1.33). Catalysed by 3-isopropylmalate/(R)-2-methylmalate dehydratase large subunit: leuC; 3-isopropylmalate/(R)-2-methylmalate dehydratase small subunit: leuD.
(3) (2R,3S)-3-Isopropylmalate => 4-Methyl-2-oxopentanoate. (2R,3S)-3-Isopropylmalate + NAD+ <=> (2S)-2-Isopropyl-3-oxosuccinate + NADH + H+ (R04426, EC 1.1.1.85). Catalysed by 3-isopropylmalate dehydrogenase: leuB (AAEO81_20610). Then: 4-Methyl-2-oxopentanoate + CO2 <=> (2S)-2-Isopropyl-3-oxosuccinate (R01652). Non-enzymatic.

## Reaction sequence 7 (genes listed for only part of it)
(1) Chorismate <=> Anthranilate. Chorismate + Ammonia <=> Anthranilate + Pyruvate + H2O (R00985, EC 4.1.3.27). Catalysed by anthranilate synthase component I: trpE (AAEO81_03180). Alternatively: Chorismate + L-Glutamine <=> Anthranilate + Pyruvate + L-Glutamate (R00986, EC 4.1.3.27). Catalysed by anthranilate synthase component I: trpE.
(2) Anthranilate <=> N-(5-Phospho-D-ribosyl)anthranilate. Reaction R01073.
(3) N-(5-Phospho-D-ribosyl)anthranilate <=> 1-(2-Carboxyphenylamino)-1-deoxy-D-ribulose 5-phosphate. Reaction R03509.
(4) 1-(2-Carboxyphenylamino)-1-deoxy-D-ribulose 5-phosphate <=> Indoleglycerol phosphate. Reaction R03508.
(5) Indoleglycerol phosphate <=> L-Tryptophan. L-Serine + Indoleglycerol phosphate <=> L-Tryptophan + D-Glyceraldehyde 3-phosphate + H2O (R02722, EC 4.2.1.20). Catalysed by tryptophan synthase alpha chain: trpA (AAEO81_01035).

## Reaction sequence 8
(1) Chorismate <=> Prephenate (R01715, EC 5.4.99.5). Catalysed by chorismate mutase / prephenate dehydratase: pheA (AAEO81_09430).
(2) Prephenate <=> Phenylpyruvate. Prephenate <=> Phenylpyruvate + H2O + CO2 (R01373, EC 4.2.1.51). Catalysed by chorismate mutase / prephenate dehydratase: pheA.
(3) Phenylpyruvate <=> L-Phenylalanine. L-Phenylalanine + 2-Oxoglutarate <=> Phenylpyruvate + L-Glutamate (R00694, EC 2.6.1.57, 2.6.1.9). Catalysed by histidinol-phosphate aminotransferase: hisC; aromatic-amino-acid transaminase: AAEO81_20370.

## Reaction sequence 9
(1) L-Serine <=> O-Acetyl-L-serine. L-Serine + Acetyl-CoA <=> O-Acetyl-L-serine + CoA (R00586, EC 2.3.1.30). Catalysed by serine O-acetyltransferase: epsC (AAEO81_01915), cysE (AAEO81_25335).
(2) O-Acetyl-L-serine + Hydrogen sulfide <=> L-Cysteine. O-Acetyl-L-serine + Hydrogen sulfide <=> L-Cysteine + Acetate (R00897, EC 2.5.1.47). Catalysed by cysteine synthase: cysK (AAEO81_08585).

## Reaction sequence 10 (genes listed for only part of it)
(1) L-Glutamyl-tRNA(Glu) <=> (S)-4-Amino-5-oxopentanoate. Reaction R04109 (hemA), as in step 2 of reaction sequence 2.
(2) (S)-4-Amino-5-oxopentanoate <=> 5-Aminolevulinate. Reaction R02272.
(3) 5-Aminolevulinate <=> Porphobilinogen. Reaction R00036 (hemB), as in step 4 of reaction sequence 2.
(4) Porphobilinogen <=> Hydroxymethylbilane. Reaction R00084 (hemC), as in step 5 of reaction sequence 2.
(5) Hydroxymethylbilane <=> Uroporphyrinogen III. Reaction R03165.
(6) Uroporphyrinogen III <=> Precorrin 2. 2 S-Adenosyl-L-methionine + Uroporphyrinogen III <=> 2 S-Adenosyl-L-homocysteine + Precorrin 2 (R03194, EC 2.1.1.107). Catalysed by uroporphyrin-III C-methyltransferase / precorrin-2 dehydrogenase / sirohydrochlorin ferrochelatase: cysG (AAEO81_10650).
(7) Precorrin 2 <=> Sirohydrochlorin. Precorrin 2 + NAD+ <=> Sirohydrochlorin + NADH + H+ (R03947, EC 1.3.1.76). Catalysed by uroporphyrin-III C-methyltransferase / precorrin-2 dehydrogenase / sirohydrochlorin ferrochelatase: cysG.
(8) Sirohydrochlorin <=> Siroheme. Siroheme + 2 H+ <=> Fe2+ + Sirohydrochlorin (R02864, EC 4.99.1.4). Catalysed by uroporphyrin-III C-methyltransferase / precorrin-2 dehydrogenase / sirohydrochlorin ferrochelatase: cysG.

## Reaction sequence 11 (genes listed for only part of it)
(1) L-Aspartate <=> 4-Phospho-L-aspartate. Reaction R00480.
(2) 4-Phospho-L-aspartate <=> L-Aspartate 4-semialdehyde. L-Aspartate 4-semialdehyde + Orthophosphate + NADP+ <=> 4-Phospho-L-aspartate + NADPH + H+ (R02291, EC 1.2.1.11). Catalysed by aspartate-semialdehyde dehydrogenase: asd (AAEO81_20605).
(3) L-Aspartate 4-semialdehyde <=> (2S,4S)-4-Hydroxy-2,3,4,5-tetrahydrodipicolinate. L-Aspartate 4-semialdehyde + Pyruvate <=> (2S,4S)-4-Hydroxy-2,3,4,5-tetrahydrodipicolinate + H2O (R10147, EC 4.3.3.7). Catalysed by 4-hydroxy-tetrahydrodipicolinate synthase: dapA (AAEO81_08365).
(4) (2S,4S)-4-Hydroxy-2,3,4,5-tetrahydrodipicolinate <=> 2,3,4,5-Tetrahydrodipicolinate. 2,3,4,5-Tetrahydrodipicolinate + NAD+ + H2O <=> (2S,4S)-4-Hydroxy-2,3,4,5-tetrahydrodipicolinate + NADH + H+ (R04198, EC 1.17.1.8). Catalysed by 4-hydroxy-tetrahydrodipicolinate reductase: dapB (AAEO81_26585). Alternatively: 2,3,4,5-Tetrahydrodipicolinate + NADP+ + H2O <=> (2S,4S)-4-Hydroxy-2,3,4,5-tetrahydrodipicolinate + NADPH + H+ (R04199, EC 1.17.1.8). Catalysed by 4-hydroxy-tetrahydrodipicolinate reductase: dapB.
(5) 2,3,4,5-Tetrahydrodipicolinate <=> LL-2,6-Diaminoheptanedioate. Reaction R07613.
(6) LL-2,6-Diaminoheptanedioate <=> meso-2,6-Diaminoheptanedioate. Reaction R02735.
(7) meso-2,6-Diaminoheptanedioate <=> L-Lysine. meso-2,6-Diaminoheptanedioate <=> L-Lysine + CO2 (R00451, EC 4.1.1.20). Catalysed by diaminopimelate decarboxylase: lysA (AAEO81_29990).

## Reaction sequence 12 (genes listed for only part of it)
(1) D-Glyceraldehyde 3-phosphate + Pyruvate <=> 1-Deoxy-D-xylulose 5-phosphate. Reaction R05636.
(2) 1-Deoxy-D-xylulose 5-phosphate <=> 2-C-Methyl-D-erythritol 4-phosphate. 2-C-Methyl-D-erythritol 4-phosphate + NADP+ <=> 1-Deoxy-D-xylulose 5-phosphate + NADPH + H+ (R05688, EC 1.1.1.267). Catalysed by 1-deoxy-D-xylulose-5-phosphate reductoisomerase: ispC (AAEO81_11895), ispC (AAEO81_24695).
(3) 2-C-Methyl-D-erythritol 4-phosphate <=> 4-(Cytidine 5'-diphospho)-2-C-methyl-D-erythritol. Reaction R05633.
(4) 4-(Cytidine 5'-diphospho)-2-C-methyl-D-erythritol <=> 2-Phospho-4-(cytidine 5'-diphospho)-2-C-methyl-D-erythritol. 4-(Cytidine 5'-diphospho)-2-C-methyl-D-erythritol + ATP <=> 2-Phospho-4-(cytidine 5'-diphospho)-2-C-methyl-D-erythritol + ADP (R05634, EC 2.7.1.148). Catalysed by 4-diphosphocytidyl-2-C-methyl-D-erythritol kinase: ispE (AAEO81_04955).
(5) 2-Phospho-4-(cytidine 5'-diphospho)-2-C-methyl-D-erythritol <=> 2-C-Methyl-D-erythritol 2,4-cyclodiphosphate. 2-Phospho-4-(cytidine 5'-diphospho)-2-C-methyl-D-erythritol <=> 2-C-Methyl-D-erythritol 2,4-cyclodiphosphate + CMP (R05637, EC 4.6.1.12). Catalysed by 2-C-methyl-D-erythritol 2,4-cyclodiphosphate synthase: ispF (AAEO81_24595).
(6) 2-C-Methyl-D-erythritol 2,4-cyclodiphosphate <=> 1-Hydroxy-2-methyl-2-butenyl 4-diphosphate. 2-C-Methyl-D-erythritol 2,4-cyclodiphosphate + 2 Reduced ferredoxin <=> 1-Hydroxy-2-methyl-2-butenyl 4-diphosphate + H2O + 2 Oxidized ferredoxin (R08689, EC 1.17.7.1). Catalysed by (E)-4-hydroxy-3-methylbut-2-enyl-diphosphate synthase: ispG (AAEO81_25270). Alternatively: 1-Hydroxy-2-methyl-2-butenyl 4-diphosphate + H2O + Oxidized flavodoxin <=> 2-C-Methyl-D-erythritol 2,4-cyclodiphosphate + Reduced flavodoxin (R10859, EC 1.17.7.3). Catalysed by (E)-4-hydroxy-3-methylbut-2-enyl-diphosphate synthase: ispG.
(7) 1-Hydroxy-2-methyl-2-butenyl 4-diphosphate <=> Isopentenyl diphosphate. Reaction R05884.
(8) Isopentenyl diphosphate <=> Dimethylallyl diphosphate. Reaction R01123.

## Reaction sequence 13 (genes listed for only part of it)
(1) Acetyl-CoA + Oxaloacetate <=> Citrate. Citrate + CoA <=> Acetyl-CoA + H2O + Oxaloacetate (R00351, EC 2.3.3.1, 2.3.3.5). Catalysed by citrate synthase: gltA (AAEO81_20510); 2-methylcitrate synthase: prpC (AAEO81_14415).
(2) Citrate <=> cis-Aconitate. Citrate <=> cis-Aconitate + H2O (R01325, EC 4.2.1.3). Catalysed by aconitate hydratase 2 / 2-methylisocitrate dehydratase: acnB (AAEO81_23000); aconitate hydratase A / 2-methylisocitrate dehydratase: acnA (AAEO81_21050).
(3) cis-Aconitate <=> Isocitrate. Isocitrate <=> cis-Aconitate + H2O (R01900, EC 4.2.1.3). Catalysed by aconitate hydratase 2 / 2-methylisocitrate dehydratase: acnB; aconitate hydratase A / 2-methylisocitrate dehydratase: acnA.
(4) Isocitrate <=> Glyoxylate. Isocitrate <=> Succinate + Glyoxylate (R00479, EC 4.1.3.1). Catalysed by isocitrate/methylisocitrate lyase: aceA (AAEO81_10545).
(5) Acetyl-CoA + Glyoxylate => (S)-Malate. Reaction R00472 or R00473 then R10612.
(6) (S)-Malate <=> Oxaloacetate. Reaction R00342.

## Reaction sequence 14 (genes listed for only part of it)
(1) L-Aspartate <=> 4-Phospho-L-aspartate. Reaction R00480.
(2) 4-Phospho-L-aspartate <=> L-Aspartate 4-semialdehyde. Reaction R02291 (asd), as in step 2 of reaction sequence 11.
(3) L-Aspartate 4-semialdehyde <=> L-Homoserine. L-Homoserine + NAD+ <=> L-Aspartate 4-semialdehyde + NADH + H+ (R01773, EC 1.1.1.3). Catalysed by homoserine dehydrogenase: AAEO81_25035. Alternatively: L-Homoserine + NADP+ <=> L-Aspartate 4-semialdehyde + NADPH + H+ (R01775, EC 1.1.1.3). Catalysed by homoserine dehydrogenase: AAEO81_25035.
(4) L-Homoserine <=> O-Phospho-L-homoserine. Reaction R01771.
(5) O-Phospho-L-homoserine <=> L-Threonine. O-Phospho-L-homoserine + H2O <=> L-Threonine + Orthophosphate (R01466, EC 4.2.3.1). Catalysed by threonine synthase: thrC (AAEO81_25030).

## Reaction sequence 15
(1) Dimethylallyl diphosphate + Isopentenyl diphosphate <=> Geranyl diphosphate. Dimethylallyl diphosphate + Isopentenyl diphosphate <=> Diphosphate + Geranyl diphosphate (R01658, EC 2.5.1.1). Catalysed by geranylgeranyl diphosphate synthase, type II: ispA (AAEO81_03685).
(2) Geranyl diphosphate + Isopentenyl diphosphate <=> trans,trans-Farnesyl diphosphate. Geranyl diphosphate + Isopentenyl diphosphate <=> Diphosphate + trans,trans-Farnesyl diphosphate (R02003, EC 2.5.1.10). Catalysed by geranylgeranyl diphosphate synthase, type II: ispA.
(3) trans,trans-Farnesyl diphosphate + Isopentenyl diphosphate <=> Geranylgeranyl diphosphate. trans,trans-Farnesyl diphosphate + Isopentenyl diphosphate <=> Diphosphate + Geranylgeranyl diphosphate (R02061, EC 2.5.1.29). Catalysed by geranylgeranyl diphosphate synthase, type II: ispA.

## Reaction sequence 16 (genes listed for only part of it)
(1) Ammonia <=> L-Glutamine. ATP + L-Glutamate + Ammonia <=> ADP + Orthophosphate + L-Glutamine (R00253, EC 6.3.1.2). Catalysed by glutamine synthetase: AAEO81_29100.
(2) L-Glutamine <=> Carbamoyl phosphate. 2 ATP + L-Glutamine + HCO3- + H2O <=> 2 ADP + Orthophosphate + L-Glutamate + Carbamoyl phosphate (R00575, EC 6.3.5.5). Catalysed by carbamoyl-phosphate synthase large subunit: carB (AAEO81_26575); carbamoyl-phosphate synthase small subunit: carA (AAEO81_26580).
(3) Carbamoyl phosphate <=> L-Citrulline. Carbamoyl phosphate + L-Ornithine <=> Orthophosphate + L-Citrulline (R01398, EC 2.1.3.3). Catalysed by ornithine carbamoyltransferase: argF (AAEO81_24315).
(4) L-Citrulline <=> N-(L-Arginino)succinate. Reaction R01954.
(5) N-(L-Arginino)succinate <=> L-Arginine. Reaction R01086.
(6) L-Arginine <=> CO2 + Ammonia. Reaction R13308.

## Further reactions
  trans-Anhydromevalonate 5-phosphate <=> Isopentenyl phosphate. trans-Anhydromevalonate 5-phosphate <=> Isopentenyl phosphate + CO2 (R12895, EC 4.1.1.126). Catalysed by flavin prenyltransferase: ubiX.
  Glycolate + Oxygen <=> Glyoxylate + Hydrogen peroxide (R00475, EC 1.1.3.15). Catalysed by glycolate dehydrogenase FAD-linked subunit: glcD (AAEO81_12220); glycolate dehydrogenase FAD-binding subunit: glcE (AAEO81_12215); glycolate dehydrogenase iron-sulfur subunit: glcF (AAEO81_12210).
  Hydrogen peroxide <=> Oxygen. 2 Hydrogen peroxide <=> Oxygen + 2 H2O (R00009, EC 1.11.1.6). Catalysed by catalase: AAEO81_14010, AAEO81_17805.
  Glycine <=> Ammonia. Glycine + Tetrahydrofolate + NAD+ <=> 5,10-Methylenetetrahydrofolate + Ammonia + CO2 + NADH + H+ (R01221, EC 1.4.1.27). Catalysed by dihydrolipoyl dehydrogenase: lpdA (AAEO81_00605), lpdA (AAEO81_20095), lpdA (AAEO81_20475); glycine cleavage system T protein (aminomethyltransferase): gcvT (AAEO81_05820), gcvT (AAEO81_29655); glycine cleavage system H protein: gcvH (AAEO81_05835), gcvH (AAEO81_10350), gcvH (AAEO81_12480), gcvH (AAEO81_29650).
  GTP <=> 2,5-Diamino-6-(5-phospho-D-ribosylamino)pyrimidin-4(3H)-one. GTP + 4 H2O <=> Formate + 2,5-Diamino-6-(5-phospho-D-ribosylamino)pyrimidin-4(3H)-one + 2 Orthophosphate (R00425, EC 3.5.4.25). Catalysed by GTP cyclohydrolase II: ribA (AAEO81_03665); 3,4-dihydroxy 2-butanone 4-phosphate synthase / GTP cyclohydrolase II: ribBA (AAEO81_03635).
  2,5-Diamino-6-(5-phospho-D-ribosylamino)pyrimidin-4(3H)-one <=> 5-Amino-6-(5'-phosphoribosylamino)uracil. 2,5-Diamino-6-(5-phospho-D-ribosylamino)pyrimidin-4(3H)-one + H2O <=> 5-Amino-6-(5'-phosphoribosylamino)uracil + Ammonia (R03459, EC 3.5.4.26). Catalysed by diaminohydroxyphosphoribosylaminopyrimidine deaminase / 5-amino-6-(5-phosphoribosylamino)uracil reductase: ribD (AAEO81_03625).
  5-Amino-6-(5'-phosphoribosylamino)uracil <=> 5-Amino-6-(5'-phospho-D-ribitylamino)uracil. 5-Amino-6-(5'-phospho-D-ribitylamino)uracil + NADP+ <=> 5-Amino-6-(5'-phosphoribosylamino)uracil + NADPH + H+ (R03458, EC 1.1.1.193). Catalysed by diaminohydroxyphosphoribosylaminopyrimidine deaminase / 5-amino-6-(5-phosphoribosylamino)uracil reductase: ribD.
  D-Ribulose 5-phosphate <=> L-3,4-Dihydroxybutan-2-one 4-phosphate. D-Ribulose 5-phosphate <=> L-3,4-Dihydroxybutan-2-one 4-phosphate + Formate (R07281, EC 4.1.99.12). Catalysed by 3,4-dihydroxy 2-butanone 4-phosphate synthase / GTP cyclohydrolase II: ribBA.
  Anthraniloyl-CoA <=> 2-Methylquinolin-4-ol. Anthraniloyl-CoA + 2 Malonyl-CoA <=> 2-Methylquinolin-4-ol + 3 CO2 + 3 CoA (R12049, EC 2.3.1.-). Catalysed by acyl carrier protein: AAEO81_28395.
  Indoleglycerol phosphate <=> Indole. Indoleglycerol phosphate <=> Indole + D-Glyceraldehyde 3-phosphate (R02340, EC 4.2.1.20). Catalysed by tryptophan synthase alpha chain: trpA.
  L-Methionine <=> S-Adenosyl-L-methionine. Orthophosphate + Diphosphate + S-Adenosyl-L-methionine <=> ATP + L-Methionine + H2O (R00177, EC 2.5.1.6). Catalysed by S-adenosylmethionine synthetase: metK (AAEO81_02495).
  O-Phospho-L-serine <=> N-[(2S)-2-Amino-2-carboxyethyl]-L-glutamate. O-Phospho-L-serine + L-Glutamate <=> N-[(2S)-2-Amino-2-carboxyethyl]-L-glutamate + Orthophosphate (R11705, EC 2.5.1.140). Catalysed by N-(2-amino-2-carboxyethyl)-L-glutamate synthase: sbnA (AAEO81_00655).
  ADP-glucose <=> Amylose. ADP-glucose + Amylose <=> ADP + Amylose (R02421, EC 2.4.1.21). Catalysed by starch synthase: glgA (AAEO81_18050).
  Starch <=> Maltodextrin. Starch + n H2O <=> (n+1) Maltodextrin (R11261, EC 3.2.1.68). Catalysed by isoamylase: glgX (AAEO81_18075).

Name of this pathway: Biosynthesis of secondary metabolites - Pseudomonas bambusae
KEGG pathway pbab01110
Class: Pathway map
